A KEGG organism pathway
Organism: Labrenzia sp. CP4 (Prokaryotes > Bacteria > Alphaproteobacteria > Labrenzia)
Derived from the reference map by orthology, which does not show that the pathway is active here.
Only part of this genome's gene assignments is listed here.

[Reaction sequence 1]
1) L-Aspartate => 4-Phospho-L-aspartate. ATP + L-Aspartate <=> ADP + 4-Phospho-L-aspartate (R00480, EC 2.7.2.4). Catalysed by aspartate kinase: ACP90_03465.
2) 4-Phospho-L-aspartate => L-Aspartate 4-semialdehyde. L-Aspartate 4-semialdehyde + Orthophosphate + NADP+ <=> 4-Phospho-L-aspartate + NADPH + H+ (R02291, EC 1.2.1.11). Catalysed by aspartate-semialdehyde dehydrogenase: ACP90_02910.
3) L-Aspartate 4-semialdehyde <=> L-Homoserine. L-Homoserine + NAD+ <=> L-Aspartate 4-semialdehyde + NADH + H+ (R01773, EC 1.1.1.3). Catalysed by homoserine dehydrogenase: ACP90_16030. Alternatively: L-Homoserine + NADP+ <=> L-Aspartate 4-semialdehyde + NADPH + H+ (R01775, EC 1.1.1.3). Catalysed by homoserine dehydrogenase: ACP90_16030.
4) L-Homoserine => O-Phospho-L-homoserine. ATP + L-Homoserine <=> ADP + O-Phospho-L-homoserine (R01771, EC 2.7.1.39). Catalysed by homoserine kinase type II: ACP90_22900.
5) O-Phospho-L-homoserine => L-Threonine. O-Phospho-L-homoserine + H2O <=> L-Threonine + Orthophosphate (R01466, EC 4.2.3.1). Catalysed by threonine synthase: ACP90_22930.

[Reaction sequence 2]
1) 3-Phospho-D-glycerate <=> 3-Phosphonooxypyruvate. 3-Phospho-D-glycerate + NAD+ <=> 3-Phosphonooxypyruvate + NADH + H+ (R01513, EC 1.1.1.95). Catalysed by D-3-phosphoglycerate dehydrogenase / 2-oxoglutarate reductase: ACP90_04920, ACP90_09755, ACP90_21235.
2) 3-Phosphonooxypyruvate <=> O-Phospho-L-serine. O-Phospho-L-serine + 2-Oxoglutarate <=> 3-Phosphonooxypyruvate + L-Glutamate (R04173, EC 2.6.1.52). Catalysed by phosphoserine aminotransferase: ACP90_04915.
3) O-Phospho-L-serine => L-Serine. O-Phospho-L-serine + H2O <=> L-Serine + Orthophosphate (R00582, EC 3.1.3.3). Catalysed by phosphoserine phosphatase: ACP90_09485.

[Reaction sequence 3]
1) Choline => Betaine aldehyde. Choline + Acceptor <=> Betaine aldehyde + Reduced acceptor (R01025, EC 1.1.99.1). Catalysed by choline dehydrogenase: ACP90_23895.
2) Betaine aldehyde => Betaine. Betaine aldehyde + NAD+ + H2O <=> Betaine + NADH + 2 H+ (R02565, EC 1.2.1.8). Catalysed by betaine-aldehyde dehydrogenase: ACP90_23890. Alternatively: Betaine aldehyde + NADP+ + H2O <=> Betaine + NADPH + 2 H+ (R02566, EC 1.2.1.8). Catalysed by betaine-aldehyde dehydrogenase: ACP90_23890.

[Reaction sequence 4]
1) Glycine + Lipoylprotein <=> [Protein]-S8-aminomethyldihydrolipoyllysine + CO2 (R03425, EC 1.4.4.2). Catalysed by glycine cleavage system P protein (glycine dehydrogenase) subunit 1: ACP90_22870; glycine cleavage system P protein (glycine dehydrogenase) subunit 2: ACP90_22865.
2) [Protein]-S8-aminomethyldihydrolipoyllysine + Tetrahydrofolate <=> Dihydrolipoylprotein + 5,10-Methylenetetrahydrofolate + Ammonia (R04125, EC 2.1.2.10). Catalysed by glycine cleavage system T protein (aminomethyltransferase): gcvT (ACP90_22885).
3) Dihydrolipoylprotein => Lipoylprotein. Dihydrolipoylprotein + NAD+ <=> Lipoylprotein + NADH + H+ (R03815, EC 1.8.1.4). Catalysed by dihydrolipoyl dehydrogenase: ACP90_14370, ACP90_25605.
4) From the substrate of step 2: Glycine + Tetrahydrofolate => Ammonia + 5,10-Methylenetetrahydrofolate. Glycine + Tetrahydrofolate + NAD+ <=> 5,10-Methylenetetrahydrofolate + Ammonia + CO2 + NADH + H+ (R01221, EC 1.4.1.27). Catalysed by glycine cleavage system P protein (glycine dehydrogenase) subunit 1: ACP90_22870; glycine cleavage system P protein (glycine dehydrogenase) subunit 2: ACP90_22865; dihydrolipoyl dehydrogenase: ACP90_14370, ACP90_25605; glycine cleavage system T protein (aminomethyltransferase): gcvT; glycine cleavage system H protein: ACP90_22880.

[Reaction sequence 5 (genes listed for only part of it)]
1) Betaine => N,N-Dimethylglycine. Reaction R13016.
2) N,N-Dimethylglycine => Sarcosine. N,N-Dimethylglycine + Tetrahydrofolate + Electron-transferring flavoprotein <=> Sarcosine + 5,10-Methylenetetrahydrofolate + Reduced electron-transferring flavoprotein (R01565, EC 1.5.8.4). Catalysed by dimethylglycine dehydrogenase: ACP90_05180.
3) Sarcosine => Glycine. Sarcosine + H2O + Oxygen <=> Glycine + Formaldehyde + Hydrogen peroxide (R00610, EC 1.5.3.1). Catalysed by sarcosine oxidase, subunit alpha: ACP90_15970; sarcosine oxidase, subunit beta: ACP90_15960; sarcosine oxidase, subunit delta: ACP90_15965; sarcosine oxidase, subunit gamma: ACP90_15975. Alternatively: Sarcosine + Tetrahydrofolate + Oxygen <=> Glycine + 5,10-Methylenetetrahydrofolate + Hydrogen peroxide (R12967, EC 1.5.3.24). Catalysed by sarcosine oxidase, subunit alpha: ACP90_15970; sarcosine oxidase, subunit beta: ACP90_15960; sarcosine oxidase, subunit delta: ACP90_15965; sarcosine oxidase, subunit gamma: ACP90_15975.
4) Glycine <=> L-Serine. 5,10-Methylenetetrahydrofolate + Glycine + H2O <=> Tetrahydrofolate + L-Serine (R00945, EC 2.1.2.1). Catalysed by glycine hydroxymethyltransferase: glyA (ACP90_18020), ACP90_21490.
5) L-Serine => Pyruvate. L-Serine <=> Pyruvate + Ammonia (R00220, EC 4.3.1.17, 4.3.1.19). Catalysed by L-serine dehydratase: ACP90_24005; threonine dehydratase: ACP90_10065, eutB (ACP90_14955), ACP90_18065, ACP90_23410.

[Reaction sequence 6 (genes listed for only part of it)]
1) Ectoine => N(alpha)-Acetyl-L-2,4-diaminobutyrate. Ectoine + H2O <=> N(alpha)-Acetyl-L-2,4-diaminobutyrate (R09800, EC 3.5.4.44). Catalysed by ectoine hydrolase: ACP90_14950.
2) N(alpha)-Acetyl-L-2,4-diaminobutyrate => L-2,4-Diaminobutanoate. Reaction R09801.
3) L-2,4-Diaminobutanoate => L-Aspartate 4-semialdehyde. L-Glutamate + L-Aspartate 4-semialdehyde <=> 2-Oxoglutarate + L-2,4-Diaminobutanoate (R06977, EC 2.6.1.76). Catalysed by L-2,4-diaminobutyrate transaminase: ACP90_14975.
4) L-Aspartate 4-semialdehyde => L-Aspartate. Reaction R09805.

[Further reactions]
* 5-Hydroxyectoine <=> (2S,3S)-2-Acetamido-3-hydroxy-4-aminobutyrate. 5-Hydroxyectoine + H2O <=> (2S,3S)-2-Acetamido-3-hydroxy-4-aminobutyrate (R13638, EC 3.5.4.44). Catalysed by ectoine hydrolase: ACP90_14950.
* L-Threonine <=> Glycine. L-Threonine <=> Glycine + Acetaldehyde (R00751, EC 4.1.2.48). Catalysed by threonine aldolase: ACP90_04500.
* Sarcosine => Betaine. 2 S-Adenosyl-L-methionine + Sarcosine <=> 2 S-Adenosyl-L-homocysteine + Betaine (R10061, EC 2.1.1.157). Catalysed by glycine/sarcosine/dimethylglycine N-methyltransferase: ACP90_08120.
* Glycine <=> L-2-Amino-3-oxobutanoic acid. Acetyl-CoA + Glycine <=> CoA + L-2-Amino-3-oxobutanoic acid (R00371, EC 2.3.1.29). Catalysed by glycine C-acetyltransferase: ACP90_17690.
* Glycine <=> Glyoxylate. Glycine + 2-Oxoglutarate <=> Glyoxylate + L-Glutamate (R00372, EC 2.6.1.44). Catalysed by alanine-glyoxylate transaminase / serine-glyoxylate transaminase / serine-pyruvate transaminase: ACP90_23570, ACP90_26790.
* Creatine => Sarcosine. Creatine + H2O <=> Sarcosine + Urea (R01566, EC 3.5.3.3). Catalysed by creatinase: ACP90_26620.
* Glycine => 5-Aminolevulinate. Succinyl-CoA + Glycine <=> 5-Aminolevulinate + CoA + CO2 (R00830, EC 2.3.1.37). Catalysed by 5-aminolevulinate synthase: ACP90_05580.
* Glycine <=> L-Allothreonine. L-Allothreonine <=> Glycine + Acetaldehyde (R06171, EC 4.1.2.48). Catalysed by threonine aldolase: ACP90_04500.
* Glycine => N,N-Dimethylglycine. 2 S-Adenosyl-L-methionine + Glycine <=> 2 S-Adenosyl-L-homocysteine + N,N-Dimethylglycine (R10060, EC 2.1.1.156). Catalysed by glycine/sarcosine/dimethylglycine N-methyltransferase: ACP90_08120.
* L-Threonine => 2-Oxobutanoate. L-Threonine <=> 2-Oxobutanoate + Ammonia (R00996, EC 4.3.1.19). Catalysed by threonine dehydratase: ACP90_10065, eutB, ACP90_18065, ACP90_23410.
* L-Threonine => L-2-Amino-3-oxobutanoic acid. L-Threonine + NAD+ <=> L-2-Amino-3-oxobutanoic acid + NADH + H+ (R01465, EC 1.1.1.103). Catalysed by threonine 3-dehydrogenase: tdh (ACP90_17685).
* L-Serine <=> Hydroxypyruvate. L-Serine + Pyruvate <=> Hydroxypyruvate + L-Alanine (R00585, EC 2.6.1.51). Catalysed by alanine-glyoxylate transaminase / serine-glyoxylate transaminase / serine-pyruvate transaminase: ACP90_23570, ACP90_26790.
* L-Serine <=> Glycine. L-Serine + Glyoxylate <=> Hydroxypyruvate + Glycine (R00588, EC 2.6.1.45). Catalysed by alanine-glyoxylate transaminase / serine-glyoxylate transaminase / serine-pyruvate transaminase: ACP90_23570, ACP90_26790.
* L-Serine => Phosphatidylserine. CDP-diacylglycerol + L-Serine <=> CMP + Phosphatidylserine (R01800, EC 2.7.8.8). Catalysed by CDP-diacylglycerol---serine O-phosphatidyltransferase: ACP90_17410.
* L-Serine => L-Tryptophan. L-Serine + Indoleglycerol phosphate <=> L-Tryptophan + D-Glyceraldehyde 3-phosphate + H2O (R02722, EC 4.2.1.20). Catalysed by tryptophan synthase alpha chain: trpA (ACP90_00700); tryptophan synthase beta chain: ACP90_00715.
* D-Glycerate <=> Hydroxypyruvate. D-Glycerate + NAD+ <=> Hydroxypyruvate + NADH + H+ (R01388, EC 1.1.1.81). Catalysed by glyoxylate/hydroxypyruvate reductase: ACP90_05235.
* D-Glycerate <=> Hydroxypyruvate. D-Glycerate + NADP+ <=> Hydroxypyruvate + NADPH + H+ (R01392, EC 1.1.1.79, 1.1.1.81). Catalysed by glyoxylate/hydroxypyruvate reductase: ACP90_05235.
* D-Glycerate => 2-Phospho-D-glycerate. D-Glycerate + ATP <=> 2-Phospho-D-glycerate + ADP (R08572, EC 2.7.1.165). Catalysed by glycerate 2-kinase: ACP90_03265, ACP90_05615, ACP90_08310.
* 2-Phospho-D-glycerate <=> 3-Phospho-D-glycerate (R01518, EC 5.4.2.11). Catalysed by 2,3-bisphosphoglycerate-dependent phosphoglycerate mutase: ACP90_05810, ACP90_26085.

The pathway described above: Glycine, serine and threonine metabolism - Labrenzia sp. CP4
KEGG pathway lap00260
Class: Metabolism > Amino acid metabolism

[Modules complete in this genome]
* Serine biosynthesis, glycerate-3P => serine (M00020)
* Threonine biosynthesis, aspartate => homoserine => threonine (M00018)
* Betaine biosynthesis, choline => betaine (M00555)
* Glycine cleavage system (M00621)
